# Viral life cycle - HIV-1 - Cupriavidus sp. KK10
KEGG pathway cuk03250
Organism: Cupriavidus sp. KK10 (Prokaryotes > Bacteria > Betaproteobacteria > Cupriavidus)
Derived from the reference map by orthology, which does not show that the pathway is active here.
Class: Genetic Information Processing > Information processing in viruses

Genes
* KB879_06395: peptidyl-prolyl cis-trans isomerase [K03767; EC 5.2.1.8]
